methylglyoxal degradation VI in an organism or community that the file does not name
Subsystem of metaCyc (sthiele/pyasp), a genome-scale metabolic model of an organism or community that the file does not name. It holds 4 reactions.
The model file names no subsystems; reactions are grouped by the subsystem or pathway that their identifiers have in BiGG, VMH, KEGG or MetaCyc, so a group may be only a fragment of its pathway.

1. (R)-Lactaldehyde:NAD+ 2-oxidoreductase
   D-lactaldehyde: C3H6O2 + NAD+: C21H26N7O14P2 + H2O: H2O ⇌ 2 H+: H + (R)-lactate: C3H5O3 + NADH: C21H27N7O14P2  (CCO-CYTOSOL)

2. (R)-lactate:ferricytochrome-c 2-oxidoreductase
   2 an oxidized cytochrome c: + (R)-lactate: C3H5O3 ⇌ 2 a reduced cytochrome c: + pyruvate: C3H3O3  (CCO-CYTOSOL)

3. (R)-Lactaldehyde:NAD+ oxidoreductase
   NAD+: C21H26N7O14P2 + D-lactaldehyde: C3H6O2 ⇌ H+: H + NADH: C21H27N7O14P2 + methylglyoxal: C3H4O2  (CCO-CYTOSOL)

4. (R)-Propane-1,2-diol:NAD+ oxidoreductase
   H+: H + NADH: C21H27N7O14P2 + D-lactaldehyde: C3H6O2 ⇌ NAD+: C21H26N7O14P2 + D-1,2-propanediol: C3H8O2  (CCO-CYTOSOL)